One subsystem of myb71 (jotech/gapseq), a genome-scale metabolic model of an organism or community that the file does not name: 4 reactions and 23 genes.

- H2O + L-Arabinono-1,4-lactone <-> H+ + L-Arabinonate in the cytosol. L-Arabinono-1,4-lactone lactonohydrolase (EC 3.1.1.15), no gene assigned. KEGG R02526; MetaNetX MNXR107564.
- L-Arabinonate -> H2O + 2-Dehydro-3-deoxy-L-pentonate in the cytosol. L-Arabinonate hydro-lyase (EC 4.2.1.25), encoded by MYb71_1_109 or MYb71_1_1984 or MYb71_2_1539. KEGG R02522; MetaNetX MNXR107563.
- 2-Dehydro-3-deoxy-L-pentonate -> H2O + 2,5-Dioxopentanoate in the cytosol. 2-Dehydro-3-deoxy-L-arabinonate hydro-lyase (EC 4.2.1.43), encoded by MYb71_1_1986. KEGG R02278; MetaNetX MNXR107424.
- H2O + NADP + 2,5-Dioxopentanoate <-> 2 H+ + NADPH + 2-Oxoglutarate in the cytosol. 2,5-dioxopentanoate:NADP+ 5-oxidoreductase (EC 1.2.1.3), encoded by MYb71_1_2085 or MYb71_1_209 or MYb71_1_2136 or MYb71_1_215 or MYb71_1_2166 or MYb71_1_2357 or MYb71_1_2579 or MYb71_1_410 or MYb71_1_601 or MYb71_1_948 or MYb71_2_1016 or MYb71_2_1409 or MYb71_2_1903 or MYb71_2_2012 or MYb71_2_2113 or MYb71_2_260 or MYb71_2_451 or MYb71_2_757 or MYb71_2_917. KEGG R00264; MetaNetX MNXR106443.

Subsystem: L-arabinose degradation III